Pathway: RNA degradation - Burkholderia pseudomallei A79A
KEGG pathway bpso03018
Organism: Burkholderia pseudomallei A79A (Prokaryotes > Bacteria > Betaproteobacteria > Burkholderia)
Projected from a reference pathway through KEGG orthologs, so not all of it need apply to this organism.
Class: Genetic Information Processing > Folding, sorting and degradation

## Genes
  X996_1154: NUDIX domain protein [K08311; EC 3.6.1.-]
  X996_1709: ribonuclease, Rne/Rng family domain protein [K08300; EC 3.1.26.12]
  eno (X996_1896): phosphopyruvate hydratase [K01689; EC 4.2.1.11]
  pnp (X996_3010): polyribonucleotide nucleotidyltransferase [K00962; EC 2.7.7.8]
  X996_5: hypothetical protein [K11927; EC 5.6.2.7]
  X996_3084: hypothetical protein [K11927; EC 5.6.2.7]
  rnr (X996_2596): ribonuclease R [K12573; EC 3.1.13.1]
  recQ (X996_899): ATP-dependent DNA helicase RecQ [K03654; EC 5.6.2.4]
  rho (X996_2202): transcription termination factor Rho [K03628]
  dnaK (X996_1331): chaperone protein DnaK [K04043]
  groL (X996_4624): chaperonin GroL [K04077; EC 5.6.1.7]
  groL (X996_1463): chaperonin GroL [K04077; EC 5.6.1.7]
  hfq (X996_2610): RNA chaperone Hfq [K03666]
  hfq (X996_2224): RNA chaperone Hfq [K03666]
  ppk1 (X996_2838): polyphosphate kinase 1 [K00937; EC 2.7.4.1]
  ppk2 (X996_4488): polyphosphate kinase 2 [K22468; EC 2.7.4.34]
  pcnB (X996_1337): poly(A) polymerase family protein [K00970; EC 2.7.7.19]
